One subsystem of Path2Models BMID000000142754, a genome-scale metabolic model of Mycobacterium sp. MOTT36Y: 2 reactions and 2 genes.
The model assigns no subsystems; reactions are grouped by the KEGG pathway of their KEGG reaction, so a group may be only a fragment of its pathway. Arrows are two-way because the pipeline did not curate directions.

- chorismate(2-) ⇌ isochorismate(2-) in the intracellular. chorismate hydroxymutase (EC 5.4.4.2, 5.4.99.6), encoded by W7S_20050 or W7S_07910. KEGG R01717.
- pyruvate + salicylate ⇌ isochorismate(2-) in the intracellular. isochorismate pyruvate-lyase (salicylate-forming) (EC 4.2.99.21), encoded by W7S_07910. KEGG R06602.

Genes: W7S_20050, W7S_07910

Subsystem: Biosynthesis of siderophore group nonribosomal peptides